Pathway: Acarbose and validamycin biosynthesis - Saccharolobus solfataricus SULA
KEGG pathway ssoa00525
Organism: Saccharolobus solfataricus SULA (Prokaryotes > Archaea > Thermoproteota > Saccharolobus)
Projected from a reference pathway through KEGG orthologs, so not all of it need apply to this organism.
Class: Metabolism > Biosynthesis of other secondary metabolites

Reactions:
* D-Glucose 1-phosphate => dTDP-glucose. dTTP + D-Glucose 1-phosphate <=> Diphosphate + dTDP-glucose (R02328, EC 2.7.7.24). Catalysed by glucose-1-phosphate thymidylyltransferase: SULA_2531, SULA_1398; UDP-N-acetylglucosamine diphosphorylase / glucose-1-phosphate thymidylyltransferase / UDP-N-acetylgalactosamine diphosphorylase / glucosamine-1-phosphate N-acetyltransferase / galactosamine-1-phosphate N-acetyltransferase: SULA_1827.
* dTDP-glucose => dTDP-4-oxo-6-deoxy-D-glucose. dTDP-glucose <=> dTDP-4-oxo-6-deoxy-D-glucose + H2O (R06513, EC 4.2.1.46). Catalysed by dTDP-glucose 4,6-dehydratase: SULA_2532, SULA_2568.

Compounds on the reference map, across all species:
D-Glucose 1-phosphate; dTDP-glucose; dTDP-4-amino-4,6-dideoxy-D-glucose; Acarbose; dTDP-4-oxo-6-deoxy-D-glucose; Validamycin A; 2-epi-5-epi-Valiolone; 2-epi-5-epi-Valiolone 7-phosphate; 5-epi-Valiolone 7-phosphate; 5-epi-Valiolone; 2-Keto-5-epi-valiolone; Valienone; Valienone 7-phosphate; Salbostatin; Cetoniacytone A; Validoxylamine A; alpha-D-Sedoheptulopyranose 7-phosphate; Acarbose 7IV-phosphate; 5-epi-Valiolol 7-phosphate; 1-epi-Valienol 7-phosphate; 1,7-Diphospho-1-epi-valienol; NDP-1-epi-valienol 7-phosphate; dTDP-acarviose-7-phosphate; 1-epi-Valienol 1-phosphate; NDP-1-epi-valienol; Salbostatin 6'-phosphate; Validamine 7-phosphate; Validone 7-phosphate; Validoxylamine A 7'-phosphate; 2-Amino-5-epi-valiolone; 2-Aminovalienone; Cetoniacytone B; Validamycin B; Valienol 1-phosphate; GDP-valienol; Valienol 7-phosphate

Related pathways:
* Pentose phosphate pathway; Amino sugar and nucleotide sugar metabolism
